Fructose and mannose metabolism - Streptococcus suis SS12 (serotype 1/2)
KEGG pathway suo00051
Organism: Streptococcus suis SS12 (serotype 1/2) (Prokaryotes > Bacteria > Bacilli > Streptococcus)
Genes are placed on KEGG's reference pathway by orthology. The organism may not use every step.
Class: Metabolism > Carbohydrate metabolism

## Reactions
* D-Fructose 6-phosphate <=> D-Mannose 6-phosphate. D-Mannose 6-phosphate <=> D-Fructose 6-phosphate (R00772, EC 5.3.1.8). Catalysed by mannose-6-phosphate isomerase: SSU12_1552.
* D-Fructose => D-Fructose 6-phosphate. ATP + D-Fructose <=> ADP + D-Fructose 6-phosphate (R00760, EC 2.7.1.4). Catalysed by fructokinase: SSU12_1756.
* D-Fructose 6-phosphate => D-Fructose 1,6-bisphosphate. ATP + D-Fructose 6-phosphate <=> ADP + D-Fructose 1,6-bisphosphate (R00756, EC 2.7.1.11). Catalysed by 6-phosphofructokinase 1: SSU12_0502.
* D-Fructose 1,6-bisphosphate <=> D-Glyceraldehyde 3-phosphate. D-Fructose 1,6-bisphosphate <=> Glycerone phosphate + D-Glyceraldehyde 3-phosphate (R01068, EC 4.1.2.13). Catalysed by fructose-bisphosphate aldolase, class II: SSU12_0318.
* D-Glyceraldehyde 3-phosphate <=> Glycerone phosphate (R01015, EC 5.3.1.1). Catalysed by triosephosphate isomerase (TIM): tpiA (SSU12_0491).
* D-Fructose 1-phosphate <=> Glycerone phosphate + D-Glyceraldehyde (R02568, EC 4.1.2.13). Catalysed by fructose-bisphosphate aldolase, class II: SSU12_0318.
* D-Fructose 1-phosphate => D-Fructose 1,6-bisphosphate. ATP + D-Fructose 1-phosphate <=> ADP + D-Fructose 1,6-bisphosphate (R13203, EC 2.7.1.56). Catalysed by 1-phosphofructokinase: SSU12_0766.
* D-Fructose => D-Fructose 1-phosphate. Protein N(pi)-phospho-L-histidine + D-Fructose <=> Protein histidine + D-Fructose 1-phosphate (R03232, EC 2.7.1.202). Catalysed by fructose PTS system EIIBC or EIIC component: SSU12_0767.
* D-Mannose => D-Mannose 6-phosphate. Protein N(pi)-phospho-L-histidine + D-Mannose <=> Protein histidine + D-Mannose 6-phosphate (R02630, EC 2.7.1.191). Catalysed by mannose PTS system EIIA component: SSU12_0416; mannose PTS system EIIAB component: manL (SSU12_1720), SSU12_0413; mannose PTS system EIIC component: SSU12_1721, SSU12_0414; mannose PTS system EIID component: SSU12_1722, SSU12_0415.
* L-Rhamnose <=> L-Rhamnulose (R02437, EC 5.3.1.14). Catalysed by L-rhamnose isomerase: SSU12_0851.
* D-Mannitol 1-phosphate <=> Mannitol. D-Mannitol 1-phosphate + H2O <=> Mannitol + Orthophosphate (R02167, EC 3.1.3.22). Catalysed by mannitol-1-/sugar-/sorbitol-6-phosphatase: SSU12_0684.
